Alanine, aspartate and glutamate metabolism in Brevundimonas vesicularis
Subsystem of 41276.4 (emmamglass/ProbioticsAndWomensHealth), a genome-scale metabolic model of Brevundimonas vesicularis. It holds 20 reactions and 27 genes.
The model file names no subsystems; reactions are grouped by the subsystem or pathway that their identifiers have in BiGG, VMH, KEGG or MetaCyc, so a group may be only a fragment of its pathway.
Gene identifiers with a prefix, such as bvc:CEP68_10035, appear to be sequence matches in KEGG and can belong to other species.

1. Succinate-Semialdehyde Dehydrogenase (Nad(P)+) (rxn32195_c), EC 1.2.1.16, 1.2.1.79
   4-Oxobutanoate + H2O + NADP <=> Succinate + NADPH + 2 H+  (cytosol)
   Genes: bvc:CEP68_10035 or bvc:CEP68_06890

2. Succinate-semialdehyde dehydrogenase (rxn31894_c), EC 1.2.1.16, 1.2.1.24
   H2O + NAD + 4-Oxobutanoate <=> NADH + Succinate + 2 H+  (cytosol)
   Genes: bvc:CEP68_10035 or bvc:CEP68_06890

3. 2-Oxosuccinamate amidohydrolase (rxn24177_c), EC 3.5.1.-, 3.5.1.3
   2-Oxosuccinamate + H2O <=> NH3 + Oxaloacetate  (cytosol)
   Genes: hgn:E6W36_08880

4. 2-oxoglutarate-glutamate aminotransferase (rxn30355_c), EC 2.6.1.1
   2-Oxoglutarate + L-Aspartate <=> L-Glutamate + Oxaloacetate  (cytosol)
   Genes: pdl:Pyrde_0918 or bvc:CEP68_15930

5. Glutamate-Ammonia Ligase (rxn19836_c), EC 6.3.1.2
   NH3 + L-Glutamate + ATP => L-Glutamine + ADP + Phosphate + H+  (cytosol)
   Genes: brg:A4249_05675

6. GLUN (rxn30680_c), EC 3.5.1.2, 3.5.1.38, 6.3.5.4
   H2O + L-Glutamine => NH3 + L-Glutamate  (cytosol)
   Genes: haxi:HAALTHF_04080n or hht:F506_08165 or bvc:CEP68_04015 or bvc:CEP68_11395

7. L-Glutamate:NAD+ oxidoreductase (deaminating) (rxn19827_c), EC 1.4.1.2, 1.4.1.3, 1.4.1.4
   H2O + NAD + L-Glutamate <=> NADH + NH3 + 2-Oxoglutarate + H+  (cytosol)
   Genes: com:CMT41_08700 or bvc:CEP68_08280

8. 2-Oxoglutaramate amidohydrolase (rxn31885_c), EC 3.5.1.-, 3.5.1.111, 3.5.1.3
   2-Oxoglutaramate + H2O <=> NH3 + 2-Oxoglutarate  (cytosol)
   Genes: hgn:E6W36_08880

9. GOGAT (rxn27889_c), EC 1.4.1.13
   NADP + 2 L-Glutamate <=> NADPH + 2-Oxoglutarate + L-Glutamine + H+  (cytosol)
   Genes: bvc:CEP68_11365 or bvc:CEP68_11360 or brg:A4249_16110

10. Glutamate Dehydrogenase 2 (rxn27887_c), EC 1.4.1.3, 1.4.1.4
   H2O + NADP + L-Glutamate <=> NADPH + NH3 + 2-Oxoglutarate + H+  (cytosol)
   Genes: bvc:CEP68_11365 or bvc:CEP68_11360 or brg:A4249_16110

11. AS (rxn38046_c), EC 6.3.5.4
   H2O + ATP + L-Aspartate + L-Glutamine => PPi + AMP + L-Glutamate + 2 H+ + L-Asparagine  (cytosol)
   Genes: brn:D1F64_16755 or bvc:CEP68_03710

12. Glucosamine--Fructose-6-Phosphate Aminotransferase (Isomerizing) (rxn32371_c), EC 2.6.1.16
   L-Glutamine + D-fructose-6-phosphate <=> L-Glutamate + D-Glucosamine phosphate  (cytosol)
   Genes: red:roselon_00100 or bvc:CEP68_07865

13. (S)-1-Pyrroline-5-Carboxylate:Nadp+ Oxidoreductase (rxn33563_c), EC 1.5.1.12
   2 H2O + NADP + 1-Pyrroline-5-carboxylate <=> NADPH + L-Glutamate + H+  (cytosol)
   Genes: bvc:CEP68_07825

14. 1-Pyrroline-5-Carboxylate Dehydrogenase (rxn32901_c), EC 1.5.1.12
   2 H2O + NAD + 1-Pyrroline-5-carboxylate <=> NADH + L-Glutamate + H+  (cytosol)
   Genes: bvc:CEP68_07825

15. ASNN (rxn30618_c), EC 3.5.1.1, 3.5.1.38
   L-Asparagine + H2O => L-Aspartate + NH3  (cytosol)
   Genes: oan:Oant_0630 or hht:F506_08165 or cak:Caul_4831

16. L-ASPARTATE-OXIDASE-RXN (rxn32053_c), EC 1.4.3.16, 1.4.3.2
   H2O + O2 + L-Aspartate => NH3 + H2O2 + Oxaloacetate  (cytosol)
   Genes: bvc:CEP68_04110

17. Aspartate Racemase (rxn00348_c), EC 5.1.1.13
   L-Aspartate <=> D-Aspartate  (cytosol)
   Genes: bvc:CEP68_11020

18. L-Aspartate ammonia-lyase (rxn00347_c), EC 3.5.1.38, 4.3.1.1
   L-Aspartate <=> NH3 + Fumarate  (cytosol)
   Genes: nev:NTE_00759

19. 2-(Nomega-L-arginino)succinate arginine-lyase (fumarate-forming) (rxn27716_c), EC 4.3.2.1
   L-Argininosuccinate <=> L-Arginine + Fumarate  (cytosol)
   Genes: bvc:CEP68_06705

20. ARGSS (rxn27717_c), EC 6.3.4.5
   ATP + L-Aspartate + Citrulline => PPi + AMP + 2 H+ + L-Argininosuccinate  (cytosol)
   Genes: bvc:CEP68_09555